Latilactobacillus_curvatus_ELA204029_testmultiplegenomes (TheMEMOLab/SalmonMicrobialGenomeAtlas_SMGA), a genome-scale metabolic model of Latilactobacillus curvatus: subsystems with one or two reactions
The model file names no subsystems; reactions are grouped by the subsystem or pathway that their identifiers have in BiGG, VMH, KEGG or MetaCyc, so a group may be only a fragment of its pathway.

(aminomethyl)phosphonate degradation
- H2O + Diphosphate -> 2 Phosphate + H+ in the cytosol. diphosphate phosphohydrolase (EC 3.6.1.1), encoded by Latilactobacillus_curvatus_ELA204029__testmultiplegenomes.RAST.CDS.95.

iron reduction and absorption
- H+ + Nicotinamide adenine dinucleotide + 2 Fe2+ <-> Nicotinamide adenine dinucleotide - reduced + 2 Iron (Fe3+) in the cytosol. Fe2 plus NAD plus oxidoreductase (EC 1.16.1.7), encoded by unknown gene.

Riboflavin metabolism
- ATP + Riboflavin <-> ADP + H+ + FMN in the cytosol. ATP riboflavin 5 phosphotransferase (EC 2.7.1.26), encoded by Latilactobacillus_curvatus_ELA204029__testmultiplegenomes.RAST.CDS.683.
- ATP + FMN -> Diphosphate + Flavin adenine dinucleotide oxidized in the cytosol. ATP FMN adenylyltransferase (EC 2.7.7.2), encoded by Latilactobacillus_curvatus_ELA204029__testmultiplegenomes.RAST.CDS.683.

Vitamin B6 metabolism
- H2O + Pyridoxal 5'-phosphate -> Phosphate + Pyridoxal in the cytosol. pyridoxal 5 phosphate phosphohydrolase (EC 3.1.3.74), encoded by Latilactobacillus_curvatus_ELA204029__testmultiplegenomes.RAST.CDS.925.
- ATP + Pyridoxal -> ADP + H+ + Pyridoxal 5'-phosphate in the cytosol. ATP pyridoxal 5 phosphotransferase (EC 2.7.1.35), encoded by unknown gene.

pyruvate fermentation to acetate and lactate I
- Pyruvate + Nicotinamide adenine dinucleotide + Coenzyme A -> CO2 + Nicotinamide adenine dinucleotide - reduced + Acetyl-CoA in the cytosol. pyruvate NAD plus 2 oxidoreductase CoA acetylating (EC 1.2.1.-, 1.2.1.M10, 1.2.4.1), encoded by Latilactobacillus_curvatus_ELA204029__testmultiplegenomes.RAST.CDS.1028 or Latilactobacillus_curvatus_ELA204029__testmultiplegenomes.RAST.CDS.1027 or Latilactobacillus_curvatus_ELA204029__testmultiplegenomes.RAST.CDS.1025 or Latilactobacillus_curvatus_ELA204029__testmultiplegenomes.RAST.CDS.1026.

Phenylalanine metabolism
- Nicotinamide adenine dinucleotide + Coenzyme A + Acetaldehyde <-> H+ + Nicotinamide adenine dinucleotide - reduced + Acetyl-CoA in the cytosol. acetaldehyde NAD plus oxidoreductase CoA acetylating (EC 1.2.1.10), encoded by (Latilactobacillus_curvatus_ELA204029__testmultiplegenomes.RAST.CDS.380 or Latilactobacillus_curvatus_ELA204029__testmultiplegenomes.RAST.CDS.142 or Latilactobacillus_curvatus_ELA204029__testmultiplegenomes.RAST.CDS.282) or Latilactobacillus_curvatus_ELA204029__testmultiplegenomes.RAST.CDS.282.
- 2-Oxoglutarate + L-Phenylalanine <-> L-Glutamate + Phenylpyruvate in the cytosol. L Phenylalanine 2 oxoglutarate aminotransferase (EC 2.6.1.1, 2.6.1.5, 2.6.1.57), encoded by Latilactobacillus_curvatus_ELA204029__testmultiplegenomes.RAST.CDS.1748 or Latilactobacillus_curvatus_ELA204029__testmultiplegenomes.RAST.CDS.746.

Taurine and hypotaurine metabolism
- Phosphate + Acetyl-CoA <-> Coenzyme A + Acetyl phosphate in the cytosol. acetyl CoA phosphate acetyltransferase (EC 2.3.1.8), encoded by Latilactobacillus_curvatus_ELA204029__testmultiplegenomes.RAST.CDS.738.
- ATP + Acetate <-> ADP + Acetyl phosphate in the cytosol. ATP acetate phosphotransferase (EC 2.7.2.1, 2.7.2.15), encoded by Latilactobacillus_curvatus_ELA204029__testmultiplegenomes.RAST.CDS.1154 or Latilactobacillus_curvatus_ELA204029__testmultiplegenomes.RAST.CDS.940 or Latilactobacillus_curvatus_ELA204029__testmultiplegenomes.RAST.CDS.694.

Fatty Acid Degradation
- 2 Acetyl-CoA -> Coenzyme A + Acetoacetyl-CoA in the cytosol. Acetyl CoA acetyl CoA C acetyltransferase (EC 2.3.1.9), encoded by Latilactobacillus_curvatus_ELA204029__testmultiplegenomes.RAST.CDS.1131 or Latilactobacillus_curvatus_ELA204029__testmultiplegenomes.RAST.CDS.1131.

superoxide radicals degradation
- O2 + Hydrogen peroxide -> 2 H+ + 2 Superoxide anion in the cytosol. superoxide superoxide oxidoreductase (EC 1.15.1.1), encoded by Latilactobacillus_curvatus_ELA204029__testmultiplegenomes.RAST.CDS.173.

Pentose and glucuronate interconversions
- UTP + D-Glucose 1-phosphate -> Diphosphate + UDPglucose in the cytosol. UTP alpha D glucose 1 phosphate uridylyltransferase (EC 2.7.7.9), encoded by Latilactobacillus_curvatus_ELA204029__testmultiplegenomes.RAST.CDS.1140 or Latilactobacillus_curvatus_ELA204029__testmultiplegenomes.RAST.CDS.1875.
- Nicotinamide adenine dinucleotide phosphate + L Arabinitol <-> H+ + Nicotinamide adenine dinucleotide phosphate - reduced + L-Arabinose in the cytosol. L Arabitol NADP plus 1 oxidoreductase (EC 1.1.1.21), encoded by Latilactobacillus_curvatus_ELA204029__testmultiplegenomes.RAST.CDS.899 or Latilactobacillus_curvatus_ELA204029__testmultiplegenomes.RAST.CDS.1813 or Latilactobacillus_curvatus_ELA204029__testmultiplegenomes.RAST.CDS.1812.

D-Alanine metabolism
- L-Alanine <-> D-Alanine in the cytosol. alanine racemase (EC 5.1.1.1), encoded by Latilactobacillus_curvatus_ELA204029__testmultiplegenomes.RAST.CDS.1424 or Latilactobacillus_curvatus_ELA204029__testmultiplegenomes.RAST.CDS.222.
- ATP + 2 D-Alanine -> ADP + Phosphate + H+ + D-Alanyl-D-alanine in the cytosol. D alanine D alanine ligase ADP forming (EC 6.3.2.4), encoded by Latilactobacillus_curvatus_ELA204029__testmultiplegenomes.RAST.CDS.875.

Carbon fixation in photosynthetic organisms
- Phosphate + D-Fructose 6-phosphate <-> H2O + Acetyl phosphate + D-Erythrose 4-phosphate in the cytosol. D fructose 6 phosphate D erythrose 4 phosphate lyase adding phosphate acetyl phosphate forming (EC 4.1.2.22), encoded by Latilactobacillus_curvatus_ELA204029__testmultiplegenomes.RAST.CDS.226.
- Sedoheptulose 1,7-bisphosphate <-> D-Erythrose 4-phosphate + Dihydroxyacetone phosphate in the cytosol. Sedoheptulose 1 7 bisphosphate D glyceraldehyde 3 phosphate lyase (EC 4.1.2.-, 4.1.2.13), encoded by Latilactobacillus_curvatus_ELA204029__testmultiplegenomes.RAST.CDS.1689.

pentose phosphate pathway (oxidative branch) I
- Nicotinamide adenine dinucleotide phosphate + D-Glucose 6-phosphate -> H+ + Nicotinamide adenine dinucleotide phosphate - reduced + 6-phospho-D-glucono-1,5-lactone in the cytosol. D glucose 6 phosphate NADP plus 1 oxidoreductase (EC 1.1.1.363, 1.1.1.49), encoded by Latilactobacillus_curvatus_ELA204029__testmultiplegenomes.RAST.CDS.284.

Glycerolipid metabolism
- ATP + Glycerol -> ADP + H+ + Glycerol 3-phosphate in the cytosol. ATP glycerol 3 phosphotransferase (EC 2.7.1.30), encoded by Latilactobacillus_curvatus_ELA204029__testmultiplegenomes.RAST.CDS.444.
- Nicotinamide adenine dinucleotide + Glycerol <-> H+ + Nicotinamide adenine dinucleotide - reduced + D-Glyceraldehyde in the cytosol. Glycerol NAD plus oxidoreductase (EC 1.1.1.-, 1.1.1.1, 1.1.1.21), encoded by Latilactobacillus_curvatus_ELA204029__testmultiplegenomes.RAST.CDS.282 or Latilactobacillus_curvatus_ELA204029__testmultiplegenomes.RAST.CDS.142 or Latilactobacillus_curvatus_ELA204029__testmultiplegenomes.RAST.CDS.380.

Carbon fixation pathways in prokaryotes
- Nicotinamide adenine dinucleotide phosphate - reduced + Propenoyl-CoA <-> Nicotinamide adenine dinucleotide phosphate + Propanoyl-CoA in the cytosol. propanoyl CoA NADP plus 2 oxidoreductase (EC 1.3.1.-, 1.3.1.84), encoded by Latilactobacillus_curvatus_ELA204029__testmultiplegenomes.RAST.CDS.759.

Valine, leucine and isoleucine degradation
- Acetyl-CoA + Propanoyl-CoA <-> Coenzyme A + 2-Methyl-3-acetoacetyl-CoA in the cytosol. acetyl CoA propanoyl CoA 2 C acetyltransferase (EC 2.3.1.16, 2.3.1.9), encoded by Latilactobacillus_curvatus_ELA204029__testmultiplegenomes.RAST.CDS.1131.

glycerol degradation V
- Phosphoenolpyruvate + Dihydroxyacetone <-> Pyruvate + Dihydroxyacetone phosphate in the cytosol. Phosphoenolpyruvate glycerone phosphotransferase (EC 2.7.1.121), encoded by Latilactobacillus_curvatus_ELA204029__testmultiplegenomes.RAST.CDS.1111 or Latilactobacillus_curvatus_ELA204029__testmultiplegenomes.RAST.CDS.989 or Latilactobacillus_curvatus_ELA204029__testmultiplegenomes.RAST.CDS.989 or Latilactobacillus_curvatus_ELA204029__testmultiplegenomes.RAST.CDS.988 or Latilactobacillus_curvatus_ELA204029__testmultiplegenomes.RAST.CDS.987.

Inositol phosphate metabolism
- H2O + 1D-myo-Inositol 1-phosphate -> Phosphate + Myo-Inositol in the cytosol. 1D myo Inositol 1 phosphate phosphohydrolase (EC 3.1.3.25), encoded by Latilactobacillus_curvatus_ELA204029__testmultiplegenomes.RAST.CDS.1023.
- H2O + 1D-myo-Inositol 4-phosphate -> Phosphate + Myo-Inositol in the cytosol. 1D myo Inositol 4 phosphate phosphohydrolase (EC 3.1.3.25), encoded by Latilactobacillus_curvatus_ELA204029__testmultiplegenomes.RAST.CDS.1023.

Valine, leucine and isoleucine biosynthesis
- H+ + 3-Carboxy-4-methyl-2-oxopentanoate -> CO2 + 4-Methyl-2-oxopentanoate in the cytosol. R01652, encoded by unknown gene.
- H+ + Pyruvate + 2-Oxobutanoate -> CO2 + (S)-2-Aceto-2-hydroxybutanoate in the cytosol. pyruvate 2 oxobutanoate acetaldehydetransferase decarboxylating (EC 2.2.1.6), encoded by Latilactobacillus_curvatus_ELA204029__testmultiplegenomes.RAST.CDS.84.

sedoheptulose bisphosphate bypass
- ATP + Sedoheptulose 7-phosphate -> ADP + H+ + Sedoheptulose 1,7-bisphosphate in the cytosol. ATP Sedoheptulose 7 phosphate 1 phosphotransferase (EC 2.7.1.11), encoded by Latilactobacillus_curvatus_ELA204029__testmultiplegenomes.RAST.CDS.37.

Synthesis and degradation of ketone bodies
- H2O + Acetyl-CoA + Acetoacetyl-CoA -> H+ + Coenzyme A + Hydroxymethylglutaryl CoA in the cytosol. acetyl CoA acetoacetyl CoA C acetyltransferase thioester hydrolysing carboxymethyl forming (EC 2.3.3.10, 4.1.3.5), encoded by Latilactobacillus_curvatus_ELA204029__testmultiplegenomes.RAST.CDS.1129.

L-lysine biosynthesis I
- Pyruvate + L-Aspartate 4-semialdehyde -> 2 H2O + H+ + 2,3-Dihydrodipicolinate in the cytosol. L Aspartate 4 semialdehyde hydro lyase adding pyruvate and cyclizing (EC 4.2.1.52), encoded by Latilactobacillus_curvatus_ELA204029__testmultiplegenomes.RAST.CDS.1750.

Biosynthesis of siderophore group nonribosomal peptides
- H2O + Isochorismate -> Pyruvate + 2,3-Dihydro-2,3-dihydroxybenzoate in the cytosol. Isochorismate pyruvate hydrolase (EC 3.3.2.1), encoded by Latilactobacillus_curvatus_ELA204029__testmultiplegenomes.RAST.CDS.1179 or Latilactobacillus_curvatus_ELA204029__testmultiplegenomes.RAST.CDS.1178.

Benzoate degradation
- H+ + 2c25dho -> CO2 + 5-Oxo-4,5-dihydrofuran-2-acetate in the cytosol. 4 Carboxymuconolactone carboxy lyase (EC 4.1.1.44), encoded by Latilactobacillus_curvatus_ELA204029__testmultiplegenomes.RAST.CDS.650.

Lysine degradation
- 6-Amino-2-oxohexanoate -> H2O + H+ + Delta1-Piperideine-2-carboxylate in the cytosol. R04175, encoded by unknown gene.

Tryptophan metabolism
- 2 Amino 3 carboxymuconate semialdehyde -> H2O + Quinolinate in the cytosol. R04293, encoded by unknown gene.

rubber biosynthesis
- Isopentenyl diphosphate + Farnesyl diphosphate -> H+ + Diphosphate + Trans,trans,cis-Geranylgeranyl diphosphate in the cytosol. Farnesyl diphosphate Isopentenyl diphosphate farnesyl cistransferase (EC 2.5.1.-), encoded by Latilactobacillus_curvatus_ELA204029__testmultiplegenomes.RAST.CDS.1234.

Butirosin and neomycin biosynthesis
- 2 H+ + FMN + Nicotinamide adenine dinucleotide phosphate - reduced -> Nicotinamide adenine dinucleotide phosphate + Reduced FMN in the cytosol. FMNH2 NADP plus oxidoreductase (EC 1.5.1.-, 1.5.1.29, 1.5.1.38), encoded by Latilactobacillus_curvatus_ELA204029__testmultiplegenomes.RAST.CDS.1293.

Nitrogen metabolism
- 2 H+ + cbmt -> CO2 + Ammonium in the cytosol. carbamate hydro lyase (EC 3.5.1.110, 4.2.1.104), encoded by unknown gene.

Sulfur metabolism
- Reduced thioredoxin + 3'-Phosphoadenylyl sulfate -> H+ + Adenosine 3',5'-bisphosphate + Oxidized thioredoxin + Sulfite in the cytosol. adenosine 3 5 bisphosphate sulfite oxidized thioredoxin oxidoreductase 3 phosphoadenosine 5 phosphosulfate forming (EC 1.8.4.8), encoded by Latilactobacillus_curvatus_ELA204029__testmultiplegenomes.RAST.CDS.1922 or Latilactobacillus_curvatus_ELA204029__testmultiplegenomes.RAST.CDS.1915 or Latilactobacillus_curvatus_ELA204029__testmultiplegenomes.RAST.CDS.298.

ophiobolin F biosynthesis
- Isopentenyl diphosphate + Geranylgeranyl diphosphate -> H+ + Diphosphate + All trans Pentaprenyl diphosphate in the cytosol. geranylgeranyl diphosphate isopentenyl diphosphate transtransferase (EC 2.5.1.81), encoded by Latilactobacillus_curvatus_ELA204029__testmultiplegenomes.RAST.CDS.927 or (Latilactobacillus_curvatus_ELA204029__testmultiplegenomes.RAST.CDS.2 or Latilactobacillus_curvatus_ELA204029__testmultiplegenomes.RAST.CDS.926).

1,3-propanediol biosynthesis (engineered)
- D-Glucose [extracellular space] + H+ [extracellular space] -> H+ [cytosol] + D-Glucose [cytosol]. D glucose transport in via proton symport, encoded by Latilactobacillus_curvatus_ELA204029__testmultiplegenomes.RAST.CDS.665.

glycerol degradation I
- Glycerol [cytosol] <-> Glycerol [extracellular space]. RXN0 1683cemaizeexpGLYCEROL, encoded by Latilactobacillus_curvatus_ELA204029__testmultiplegenomes.RAST.CDS.446 or Latilactobacillus_curvatus_ELA204029__testmultiplegenomes.RAST.CDS.631 or Latilactobacillus_curvatus_ELA204029__testmultiplegenomes.RAST.CDS.1047.

Lipoic acid metabolism
- ATP + Lipoate -> Diphosphate + Lipoyl-AMP(1-) in the cytosol. ATP lipoate adenylyltransferase (EC 2.7.7.63), encoded by Latilactobacillus_curvatus_ELA204029__testmultiplegenomes.RAST.CDS.135.
- ATP + Lipoate -> Diphosphate + Lipoyl-AMP(1-) in the cytosol. ATP lipoate adenylyltransferase (EC 2.7.7.63), encoded by Latilactobacillus_curvatus_ELA204029__testmultiplegenomes.RAST.CDS.135.

9-decynoate biosynthesis
- ATP + ACP + Decanoate (n-C10:0) -> H+ + Diphosphate + AMP + Decanoyl-ACP (n-C10:0ACP) in the cytosol. acyl acyl carrier protein synthetase n C10 0 (EC 6.2.1.20), encoded by Latilactobacillus_curvatus_ELA204029__testmultiplegenomes.RAST.CDS.493.

enterobacterial common antigen biosynthesis
- UDP-N-acetyl-D-glucosamine + Undecaprenyl phosphate <-> UMP + Undecaprenyl diphospho N-acetyl-glucosamine in the cytosol. UDP N acetyl D glucosamine undecaprenyl phosphate N acetyl D glucosamine phosphotransferase (EC 2.7.8.33), encoded by Latilactobacillus_curvatus_ELA204029__testmultiplegenomes.RAST.CDS.333.

ATP biosynthesis
- ADP [cytosol] + Phosphate [cytosol] + 4 H+ [extracellular space] <-> ATP [cytosol] + H2O [cytosol] + 3 H+ [cytosol]. F1 ATPase (EC 3.6.3.14, 7.1.2.2), encoded by Latilactobacillus_curvatus_ELA204029__testmultiplegenomes.RAST.CDS.594 or (Latilactobacillus_curvatus_ELA204029__testmultiplegenomes.RAST.CDS.591 and Latilactobacillus_curvatus_ELA204029__testmultiplegenomes.RAST.CDS.588 and Latilactobacillus_curvatus_ELA204029__testmultiplegenomes.RAST.CDS.590 and Latilactobacillus_curvatus_ELA204029__testmultiplegenomes.RAST.CDS.592 and Latilactobacillus_curvatus_ELA204029__testmultiplegenomes.RAST.CDS.589) or Latilactobacillus_curvatus_ELA204029__testmultiplegenomes.RAST.CDS.595.

superpathway of chorismate metabolism
- 1,4-Dihydroxy-2-naphthoate + All-trans-Octaprenyl diphosphate -> Diphosphate + CO2 + 2-Demethylmenaquinol 8 in the cytosol. 1 4 dihydroxy 2 naphthoate octaprenyltransferase (EC 2.5.1.74), encoded by unknown gene.

glycerol-3-phosphate to cytochrome bo oxidase electron transfer
- Glycerol 3-phosphate + Ubiquinone-8 -> Dihydroxyacetone phosphate + Ubiquinol-8 in the cytosol. sn glycerol 3 phosphate ubiquinone 8 oxidoreductase (EC 1.1.5.3, 1.1.99.5), encoded by Latilactobacillus_curvatus_ELA204029__testmultiplegenomes.RAST.CDS.445.
- Glycerol 3-phosphate + 2-Demethylmenaquinone 8 -> Dihydroxyacetone phosphate + 2-Demethylmenaquinol 8 in the cytosol. anaerobic glycerol 3 phosphate dehydrogenase (EC 1.1.5.3, 1.1.99.5), encoded by Latilactobacillus_curvatus_ELA204029__testmultiplegenomes.RAST.CDS.445.

Lipid A-core biosynthesis (E. coli K-12)
- 3 H+ + ADP-L-glycero-D-manno-heptose + KDO(2)-lipid (A) -> ADP + Heptosyl-kdo2-lipidA in the cytosol. RXN0 5118c (EC 2.4.-.-), encoded by unknown gene.
- ADP-L-glycero-D-manno-heptose + Heptosyl-kdo2-lipidA -> ADP + Heptosyl-heptosyl-kdo2-lipidA in the cytosol. RXN0 5061c (EC 2.-.-.-), encoded by unknown gene.

superpathway of methylglyoxal degradation
- D-Lactate + Ubiquinone-8 -> Pyruvate + Ubiquinol-8 in the cytosol. DLACTDEHYDROGFAD RXNcmetaexpCPD 9956 (EC 1.1.-.-, 1.1.2.4, 1.1.5.-), encoded by Latilactobacillus_curvatus_ELA204029__testmultiplegenomes.RAST.CDS.1219.

aerobic respiration I (cytochrome c)
- H+ + Nicotinamide adenine dinucleotide - reduced + Ubiquinone-8 -> Nicotinamide adenine dinucleotide + Ubiquinol-8 in the cytosol. dihydronicotinamide adenine dinucleotide coenzyme Q reductase (EC 1.6.5.2, 1.6.5.3, 1.6.5.9), encoded by Latilactobacillus_curvatus_ELA204029__testmultiplegenomes.RAST.CDS.786 or (Latilactobacillus_curvatus_ELA204029__testmultiplegenomes.RAST.CDS.911 or Latilactobacillus_curvatus_ELA204029__testmultiplegenomes.RAST.CDS.1937).

heterolactic fermentation
- Nicotinamide adenine dinucleotide + 6-Phospho-D-gluconate -> CO2 + Nicotinamide adenine dinucleotide - reduced + D-Ribulose 5-phosphate in the cytosol. RXN 3341c (EC 1.1.1.343, 1.1.1.44), encoded by Latilactobacillus_curvatus_ELA204029__testmultiplegenomes.RAST.CDS.776 or Latilactobacillus_curvatus_ELA204029__testmultiplegenomes.RAST.CDS.229.

Butanoate metabolism
- H+ + alac_S -> CO2 + actn_R in the cytosol. S 2 Hydroxy 2 methyl 3 oxobutanoate carboxy lyase (EC 4.1.1.5), encoded by Latilactobacillus_curvatus_ELA204029__testmultiplegenomes.RAST.CDS.85.

thiamine diphosphate biosynthesis I (E. coli)
- 2 H+ + 2-Methyl-4-amino-5-hydroxymethylpyrimidine diphosphate + 2-[(2R,5Z)-2-Carboxy-4-methylthiazol-5(2H)-ylidene]ethyl phosphate -> Diphosphate + CO2 + Thiamin monophosphate in the cytosol. thiamin phosphate synthase (EC 2.5.1.3), encoded by Latilactobacillus_curvatus_ELA204029__testmultiplegenomes.RAST.CDS.867.

L-lysine degradation VII
- Hydrogen peroxide + 6-Amino-2-oxohexanoate -> H2O + CO2 + 5-Aminopentanoate in the cytosol. RXN 8243c, encoded by unknown gene.

methanogenesis from H2 and CO2
- H2O + 2 Oxidized ferredoxin + Formyl-methanofurans <-> H+ + CO2 + 2 Reduced ferredoxin + Methanofurans in the cytosol. R_rxn46184 (EC 1.2.7.12), encoded by Latilactobacillus_curvatus_ELA204029__testmultiplegenomes.RAST.CDS.348 or Latilactobacillus_curvatus_ELA204029__testmultiplegenomes.RAST.CDS.349.